One subsystem of KBase model GCF_001187845.1, a genome-scale metabolic model of Octadecabacter temperatus: 12 reactions and 13 genes.
The model file names no subsystems; reactions are grouped by the subsystem or pathway that their identifiers have in BiGG, VMH, KEGG or MetaCyc, so a group may be only a fragment of its pathway.

reaction | equation | compartment | EC | gene rule | PMID
N-Acetyl-D-glucosamine-6-phosphate amidohydrolase | H2O + N-Acetyl-D-glucosamine 6-phosphate ⇌ Acetate + D-Glucosamine phosphate | cytosol | 3.5.1.25 | OSB_RS10315 | -
D-glucosamine-6-phosphate aminohydrolase (ketol isomerizing) | H2O + D-Glucosamine phosphate → NH3 + D-fructose-6-phosphate | cytosol | 3.5.99.6 | OSB_RS12525 | -
D-Glucosamine 1-phosphate 1,6-phosphomutase | D-Glucosamine1-phosphate ⇌ D-Glucosamine phosphate | cytosol | 5.4.2.10 | OSB_RS04790 | -
UDP-6-sulfo-6-deoxyglucose sulfohydrolase | UDP-glucose + Sulfite ⇌ H2O + UDP-6-sulfoquinovose | cytosol | 3.13.1.1 | OSB_RS12940 | -
UDP-N-acetylmuramate:NADP+ oxidoreductase | NADP + UDP-MurNAc ⇌ NADPH + H+ + UDP-N-acetylglucosamine enolpyruvate | cytosol | 1.1.1.158, 1.3.1.98 | OSB_RS05450 and OSB_RS05455 | -
Phosphoenolpyruvate:UDP-N-acetyl-D-glucosamine 1-carboxyvinyl-transferase | UDP-N-acetylglucosamine + Phosphoenolpyruvate ⇌ Phosphate + UDP-N-acetylglucosamine enolpyruvate | cytosol | 2.5.1.7 | OSB_RS01870 | -
Acetyl-CoA:D-glucosamine-1-phosphate N-acetyltransferase | Acetyl-CoA + D-Glucosamine1-phosphate → CoA + H+ + N-Acetyl-D-glucosamine1-phosphate | cytosol | 2.3.1.157 | OSB_RS10270 | -
UTP:N-acetyl-alpha-D-glucosamine-1-phosphate uridylyltransferase | UTP + N-Acetyl-D-glucosamine1-phosphate ⇌ PPi + UDP-N-acetylglucosamine | cytosol | 2.7.7.23 | OSB_RS10270 | -
UDP-N-acetyl-D-glucosamine 2-epimerase | H2O + UDP-N-acetylglucosamine → UDP + N-Acetyl-D-mannosamine | cytosol | 3.2.1.183, 5.1.3.14 | OSB_RS11535 | -
phosphoenolpyruvate:N-acetyl-D-mannosamine C-(1-carboxyvinyl)transferase (phosphate-hydrolysing, 2-carboxy-2-oxoethyl-forming) | H2O + Phosphoenolpyruvate + N-Acetyl-D-mannosamine → Phosphate + Neu5Ac | cytosol | 2.5.1.56, 4.1.3.19 | OSB_RS11515 | -
UDP-N-acetyl-D-glucosamine 4-epimerase | UDP-N-acetylglucosamine ⇌ UDP-N-acetyl-D-galactosamine | cytosol | 5.1.3.2, 5.1.3.7 | OSB_RS13280 and OSB_RS11835 and OSB_RS15150 | -
UDP-N-acetyl-D-glucosamine 2-epimerase | UDP-N-acetylglucosamine ⇌ UDP-N-acetyl-D-mannosamine | cytosol | 5.1.3.14 | OSB_RS11535 | -

Subsystem: Amino sugar and nucleotide sugar metabolism